Inositol phosphate metabolism - Bradyrhizobium sp. BWC-3-1
KEGG pathway brah00562
Organism: Bradyrhizobium sp. BWC-3-1
Derived from the reference map by orthology, which does not show that the pathway is active here.
Only part of this genome's gene assignments is listed here.
Class: Metabolism > Carbohydrate metabolism

Reactions
Glycerone phosphate => D-Glyceraldehyde 3-phosphate. D-Glyceraldehyde 3-phosphate <=> Glycerone phosphate (R01015, EC 5.3.1.1). Catalysed by triosephosphate isomerase (TIM): tpiA (RX329_21530).
